Pyrimidine metabolism in Acinetobacter baumannii (strain ACICU)
Subsystem of Path2Models BMID000000140255, a genome-scale metabolic model of Acinetobacter baumannii (strain ACICU). It holds 54 reactions and 59 genes.
The model assigns no subsystems; reactions are grouped by the KEGG pathway of their KEGG reaction, so a group may be only a fragment of its pathway. Arrows are two-way because the pipeline did not curate directions.

reaction | equation | compartment | EC | gene rule | PMID
MNXR56029_i: ATP:UMP phosphotransferase | UDP + ADP <-> ATP + UMP(2-) | intracellular | 2.7.4.14, 2.7.4.22, 2.7.4.25, 2.7.4.4 | ACICU_02098 or ACICU_01618 or MetaCyc_GI27_1656_MONOMER or MetaCyc_GI27_2136_MONOMER | -
MNXR56037_i: UMP:diphosphate phospho-alpha-D-ribosyltransferase | uracil + 5-phosphoribosyl diphosphate <-> diphosphate(3-) + UMP(2-) | intracellular | 2.4.2.9 | ACICU_00722 or MetaCyc_GI27_752_MONOMER | -
MNXR55810_i: Orotidine-5'-phosphate:diphosphate phospho-alpha-D-ribosyl-transferase | orotate + 5-phosphoribosyl diphosphate <-> diphosphate(3-) + orotidine 5'-phosphate(3-) | intracellular | 2.4.2.10 | ACICU_03538 or MetaCyc_GI27_3612_MONOMER | -
MNXR3967_i: orotidine-5'-phosphate carboxy-lyase (UMP-forming) | H(+) + orotidine 5'-phosphate(3-) <-> CO(2) + UMP(2-) | intracellular | 4.1.1.23 | ACICU_01622 or MetaCyc_GI27_1660_MONOMER | -
MNXR3875_i: Uridine 5'-monophosphate phosphohydrolase | H2O + UMP(2-) <-> uridine + phosphate | intracellular | 3.1.3.1, 3.1.3.2, 3.1.3.25, 3.1.3.31, 3.1.3.5, 3.1.4.16 | ACICU_01793 or ACICU_02639 | -
MNXR5306_i: ATP:uridine 5'-phosphotransferase | H(+) + ADP + UMP(2-) <-> uridine + ATP | intracellular | 2.7.1.48 | - | -
MNXR1374_i: Cytidine aminohydrolase | H(+) + H2O + cytidine <-> NH4(+) + uridine | intracellular | 3.5.4.5 | - | -
MNXR1476_i: CTP aminohydrolase | H(+) + H2O + CTP(3-) <-> UTP (3-) + NH4(+) | intracellular | 3.5.4.13 | ACICU_00743 | -
MNXR1317_i: UTP:ammonia ligase (ADP-forming) | 2 H(+) + CTP(3-) + ADP + phosphate <-> UTP (3-) + NH4(+) + ATP | intracellular | 6.3.4.2 | ACICU_02009 | -
MNXR1475_i: dCTP aminohydrolase | H(+) + H2O + dCTP(3-) <-> NH4(+) + dUTP(3-) | intracellular | 3.5.4.13, 3.5.4.14 | ACICU_00743 or MetaCyc_GI27_773_MONOMER | -
MNXR1816_i: dUTP nucleotidohydrolase | H2O + dUTP(3-) <-> H(+) + diphosphate(3-) + dUMP | intracellular | 3.6.1.19, 3.6.1.23 | ACICU_00837 or ACICU_00479 or MetaCyc_GI27_870_MONOMER | -
MNXR56041_i: ATP:dUMP phosphotransferase | dUDP + ADP <-> dUMP + ATP | intracellular | 2.7.4.14, 2.7.4.22, 2.7.4.25, 2.7.4.4, 2.7.4.9, 2.7.4.- | ACICU_02804 | -
MNXR5095_i: 5,10-Methylenetetrahydrofolate:dUMP C-methyltransferase | (6R)-5,10-methylenetetrahydrofolate + dUMP <-> dTMP + dihydrofolate(2-) | intracellular | 2.1.1.45 | ACICU_00468 or MetaCyc_GI27_489_MONOMER | -
MNXR55303_i: ATP:dTMP phosphotransferase | dTDP + ADP <-> dTMP + ATP | intracellular | 2.7.4.12, 2.7.4.9 | ACICU_02804 or MetaCyc_GI27_2852_MONOMER | -
MNXR3878_i: Thymidylate 5'-phosphohydrolase | H2O + dTMP <-> thymidine + phosphate | intracellular | 3.1.3.35, 3.1.3.5 | ACICU_01793 or ACICU_02639 | -
MNXR5091_i: ATP:thymidine 5'-phosphotransferase | H(+) + dTMP + ADP <-> ATP + thymidine | intracellular | 2.7.1.21 | - | -
MNXR5093_i: thymidine:phosphate deoxy-alpha-D-ribosyltransferase | thymidine + phosphate <-> thymine + 2-deoxy-alpha-D-ribose 1-phosphate(2-) | intracellular | 2.4.2.2, 2.4.2.4 | - | -
MNXR59158_i: UTP:RNA uridylyltransferase | diphosphate(3-) + A 3'-phosphopolynucleotide <-> UTP (3-) + A 3'-phosphopolynucleotide | intracellular | 2.7.7.48, 2.7.7.52, 2.7.7.6 | ACICU_00303 or ACICU_00304 or ACICU_03253 or ACICU_03373 | -
MNXR59153_i: polyribonucleotide:phosphate uridylyltransferase | UDP + A 3'-phosphopolynucleotide <-> A 3'-phosphopolynucleotide + phosphate | intracellular | 2.7.7.8 | ACICU_00373 | -
MNXR59157_i: CTP:RNA cytidylyltransferase (DNA-directed) | A 3'-phosphopolynucleotide + CTP(3-) <-> diphosphate(3-) + A 3'-phosphopolynucleotide | intracellular | 2.7.7.48, 2.7.7.6 | ACICU_00303 or ACICU_00304 or ACICU_03253 or ACICU_03373 | -
MNXR59155_i: polyribonucleotide:phosphate cytidylyltransferase | CDP + A 3'-phosphopolynucleotide <-> A 3'-phosphopolynucleotide + phosphate | intracellular | 2.7.7.8 | ACICU_00373 | -
MNXR14584_i: Deoxycytidine triphosphate:DNA deoxynucleotidyltransferase (DNA-directed) | diphosphate(3-) + DNA <-> dCTP(3-) + DNA | intracellular | 2.7.7.7 | ACICU_00004 or ACICU_00251 or ACICU_00547 or ACICU_00616 or ACICU_01094 or ACICU_01503 or ACICU_01605 or ACICU_02248 | -
MNXR55764_i: ATP:dCDP phosphotransferase | H(+) + ATP + dCDP <-> dCTP(3-) + ADP | intracellular | 2.7.4.6 | ACICU_00507 or MetaCyc_GI27_528_MONOMER | -
MNXR14585_i: deoxythymidine triphosphate:DNA deoxynucleotidyltransferase (DNA-directed) | diphosphate(3-) + DNA <-> dTTP(3-) + DNA | intracellular | 2.7.7.7 | ACICU_00004 or ACICU_00251 or ACICU_00547 or ACICU_00616 or ACICU_01094 or ACICU_01503 or ACICU_01605 or ACICU_02248 | -
MNXR55761_i: ATP:dTDP phosphotransferase | H(+) + dTDP + ATP <-> dTTP(3-) + ADP | intracellular | 2.7.4.6 | ACICU_00507 | -
MNXR3903_i: Uridine triphosphate pyrophosphohydrolase | H(+) + diphosphate(3-) + UMP(2-) <-> UTP (3-) + H2O | intracellular | 3.1.3.31, 3.1.4.1, 3.6.1.19, 3.6.1.23, 3.6.1.8, 3.6.1.9 | ACICU_00479 | -
MNXR55759_i: ATP:UDP phosphotransferase | H(+) + UDP + ATP <-> UTP (3-) + ADP | intracellular | 2.7.4.6 | ACICU_00507 or MetaCyc_GI27_528_MONOMER | -
MNXR32700_i: UTP:L-glutamine amido-ligase (ADP-forming) | 2 H(+) + CTP(3-) + ADP + L-glutamate + phosphate <-> UTP (3-) + H2O + ATP + L-glutamine zwitterion | intracellular | 6.3.4.2 | ACICU_02009 or MetaCyc_GI27_2047_MONOMER | -
MNXR33037_i: hydrogen-carbonate:L-glutamine amido-ligase (ADP-forming, carbamate-phosphorylating) | H2O + 2 ATP + L-glutamine zwitterion + bicarbonate <-> 2 H(+) + carbamoyl phosphate(2-) + 2 ADP + L-glutamate + phosphate | intracellular | 6.3.5.5 | ACICU_02929 or ACICU_02930 or MetaCyc_GI27_2981_MONOMER or MetaCyc_GI27_2982_MONOMER | -
MNXR856_i: carbamoyl-phosphate:L-aspartate carbamoyltransferase | H(+) + N-carbamoyl-L-aspartate(2-) + phosphate <-> carbamoyl phosphate(2-) + L-aspartate(1-) | intracellular | 2.1.3.2 | ACICU_01170 or MetaCyc_GI27_1205_MONOMER | -
MNXR55756_i: UTP phosphohydrolase | H(+) + H(+) + UDP + phosphate <-> UTP (3-) + H2O | intracellular | 3.1.3.31, 3.1.3.8, 3.6.1.15, 3.6.1.28, 3.6.1.3, 3.6.1.39, 3.6.1.5, 3.6.1.6, 3.6.1.9, 3.6.3.44, 3.6.4.1, 3.6.4.12, 3.6.4.13, 3.6.4.2, 3.6.4.8, 3.6.4.9 | - | -
MNXR55763_i: ATP:dUDP phosphotransferase | H(+) + ATP + dUDP <-> dUTP(3-) + ADP | intracellular | 2.7.4.6 | ACICU_00507 or MetaCyc_GI27_528_MONOMER | -
MNXR1306_i: Cytosine aminohydrolase | H(+) + H2O + cytosine <-> NH4(+) + uracil | intracellular | 3.5.4.1 | MetaCyc_GI27_1352_MONOMER or MetaCyc_GI27_1654_MONOMER | -
MNXR61268_i: uracil,FMNH2:oxygen oxidoreductase (uracil hydroxylating, ring-opening) | H(+) + (Z)-3-ureidoacrylate peracid + flavin mononucleotide <-> uracil + FMNH2 + dioxygen | intracellular | 1.14.99.46 | ACICU_00679 | -
MNXR4548_i: Uridine:phosphate alpha-D-ribosyltransferase | uridine + phosphate <-> uracil + alpha-D-ribose 1-phosphate(2-) | intracellular | 2.4.2.2, 2.4.2.3 | - | -
MNXR56043_i: GTP:uridine 5'-phosphotransferase | H(+) + uridine + GTP <-> H(+) + GDP(2-) + UMP(2-) | intracellular | 2.7.1.48 | - | -
MNXR55181_i: GTP:cytidine 5'-phosphotransferase | H(+) + cytidine + GTP <-> H(+) + GDP(2-) + CMP | intracellular | 2.7.1.-, 2.7.1.48 | - | -
MNXR55754_i: UDP phosphohydrolase | UDP + H2O <-> H(+) + UMP(2-) + phosphate | intracellular | 3.1.3.31, 3.6.1.15, 3.6.1.22, 3.6.1.42, 3.6.1.5, 3.6.1.6, 3.6.1.9, 3.6.4.9 | - | -
MNXR9364_i: (S)-dihydroorotate:fumarate oxidoreductase | orotate + succinate(2-) <-> (S)-dihydroorotate + fumarate(2-) | intracellular | 1.3.98.1 | ACICU_02454 or MetaCyc_GI27_2496_MONOMER | -
MNXR1576_i: (S)-dihydroorotate amidohydrolase | H2O + (S)-dihydroorotate <-> H(+) + N-carbamoyl-L-aspartate(2-) | intracellular | 3.5.2.3 | ACICU_01103 or ACICU_01171 or MetaCyc_GI27_1137_MONOMER or MetaCyc_GI27_1206_MONOMER | -
MNXR59294_i: (S)-dihydroorotate:quinone oxidoreductase | orotate + a quinol <-> a quinone + (S)-dihydroorotate | intracellular | 1.3.5.2 | ACICU_02454 | -
MNXR5700_i: (S)-dihydroorotate:NAD+ oxidoreductase | H(+) + NADH(2-) + orotate <-> (S)-dihydroorotate + NAD(+) | intracellular | 1.3.1.14, 1.3.3.2, 1.3.99.11 | ACICU_02454 or MetaCyc_GI27_2496_MONOMER | -
MNXR3877_i: Cytidine-5'-monophosphate phosphohydrolase | H2O + CMP <-> cytidine + phosphate | intracellular | 3.1.3.1, 3.1.3.2, 3.1.3.5 | ACICU_01793 or ACICU_02639 | -
MNXR1376_i: ATP:cytidine 5'-phosphotransferase | H(+) + CMP + ADP <-> ATP + cytidine | intracellular | 2.7.1.-, 2.7.1.48, 2.7.1.76 | - | -
MNXR55892_i: 2'-Deoxyuridine 5'-diphosphate:oxidized-thioredoxin 2'-oxidoreductase | thioredoxin + UDP <-> thioredoxin disulfide + H2O + dUDP | intracellular | 1.17.4.1 | ACICU_00702 or ACICU_00704 | -
MNXR5117_i: NADPH:oxidized-thioredoxin oxidoreductase | H(+) + thioredoxin disulfide + NADPH <-> thioredoxin + NADP(+) | intracellular | 1.6.4.5, 1.8.1.9 | ACICU_00824 or MetaCyc_GI27_857_MONOMER | -
MNXR55890_i: 2'-Deoxycytidine diphosphate:oxidized-thioredoxin 2'-oxidoreductase | thioredoxin + CDP <-> thioredoxin disulfide + H2O + dCDP | intracellular | 1.17.4.1 | ACICU_00702 or ACICU_00704 or MetaCyc_GI27_732_MONOMER or MetaCyc_GI27_734_MONOMER | -
MNXR55188_i: ATP:dCMP phosphotransferase | dCDP + ADP <-> dCMP(2-) + ATP | intracellular | 2.7.4.14, 2.7.4.25, 2.7.4.- | ACICU_01618 or MetaCyc_GI27_1656_MONOMER | -
MNXR3876_i: 2'-Deoxycytidine 5'-monophosphate phosphohydrolase | H2O + dCMP(2-) <-> 2'-deoxycytidine + phosphate | intracellular | 3.1.3.-, 3.1.3.5 | ACICU_01793 or ACICU_02639 | -
MNXR55753_i: dCDP nucleotidohydrolase | H2O + dCDP <-> H(+) + dCMP(2-) + phosphate | intracellular | 3.6.1.12, 3.6.1.15, 3.6.1.19, 3.6.1.6, 3.6.1.9 | ACICU_01618 | -
MNXR55760_i: ATP:CDP phosphotransferase | H(+) + CDP + ATP <-> CTP(3-) + ADP | intracellular | 2.7.4.3, 2.7.4.6 | ACICU_00507 or MetaCyc_GI27_528_MONOMER | -
MNXR55788_i: CTP phosphohydrolase | H2O + CTP(3-) <-> H(+) + CDP + phosphate | intracellular | 3.1.3.2, 3.1.3.8, 3.1.4.16, 3.1.4.37, 3.6.1.15, 3.6.1.28, 3.6.1.3, 3.6.1.5, 3.6.1.6, 3.6.1.9, 3.6.3.44, 3.6.4.1, 3.6.4.12, 3.6.4.13, 3.6.4.2, 3.6.4.8, 3.6.4.9 | - | -
MNXR55182_i: ATP:CMP phosphotransferase | CDP + ADP <-> ATP + CMP | intracellular | 2.7.4.14, 2.7.4.25, 2.7.4.3 | ACICU_01618 or MetaCyc_GI27_1656_MONOMER | -
MNXR59079_i: CDP phosphohydrolase | H2O + CDP <-> H(+) + CMP + phosphate | intracellular | 3.1.3.2, 3.1.3.31, 3.1.4.16, 3.1.4.37, 3.6.1.15, 3.6.1.5, 3.6.1.6, 3.6.1.9, 3.6.4.9 | - | -